Biopterin metabolism in Homo sapiens
Subsystem of blankName (QuantitativeBiology/ai-hackathon-humangem), a genome-scale metabolic model of Homo sapiens. It holds 27 reactions and 12 genes.

1. GTP 7,8-8,9-dihydrolase, EC 3.5.4.16
   GTP + H2O -> 6-[(1S,2R)-1,2-dihydroxy-3-triphosphooxypropyl]-7,8-dihydropterin + formate + H+  (cytosol)
   Genes: GCH1
   Evidence: PMID 10727395
   Rhea 17473; KEGG R00424; MetaNetX MNXR100453

2. 2-amino-4-hydroxy-6-(erythro-1,2,3-trihydroxypropyl) dihydropteridine triphosphate lyase, EC 4.2.3.12
   6-[(1S,2R)-1,2-dihydroxy-3-triphosphooxypropyl]-7,8-dihydropterin -> 6-pyruvoyltetrahydropterin + triphosphate  (cytosol)
   Genes: PTS
   Evidence: PMID 7493990
   Rhea 22048; KEGG R04286; MetaNetX MNXR103331

3. tetrahydrobiopterin:NADP+ oxidoreductase (6-pyruvoyltetrahydropterin-forming), EC 1.1.1.153
   6-pyruvoyltetrahydropterin + 2 H+ + 2 NADPH <-> 2 NADP+ + tetrahydrobiopterin  (cytosol)
   Genes: SPR
   Rhea 32627; KEGG R08208

4. 5,6,7,8-tetrahydrobiopterin:NADP+ oxidoreductase, EC 1.5.1.34
   dihydrobiopterin + H+ + NADPH <-> NADP+ + tetrahydrobiopterin  (cytosol)
   Genes: QDPR
   Evidence: PMID 7317032
   Rhea 32247; KEGG R01794; MetaNetX MNXR105334, MNXR107173

5. L-Tryptophan, Tetrahydrobiopterin:Oxygen Oxidoreductase (5-Hydroxylating), EC 1.14.16.4
   O2 + tetrahydrobiopterin + tryptophan -> 5-hydroxy-L-tryptophan + dihydrobiopterin + H2O  (cytosol)
   Genes: TPH1 or TPH2

6. MAR08740
   5-methyl-THF + dihydrobiopterin -> 5,10-methylene-THF + H+ + tetrahydrobiopterin  (cytosol)
   MetaNetX MNXR97459

7. 6-Lactoyl-5,6,7,8-tetrahydropterin:NADP+ 2'-oxidoreductase, EC 1.1.1.153, 1.1.1.220
   6-pyruvoyltetrahydropterin + H+ + NADPH -> 6-lactoyl-5,6,7,8-tetrahydropterin + NADP+  (cytosol)
   Genes: SPR
   Evidence: PMID 1883349, 2511841
   Rhea 11772; KEGG R04285; MetaNetX MNXR105367

8. tetrahydrobiopterin:NADP+ oxidoreductase, EC 1.1.1.153
   6-lactoyl-5,6,7,8-tetrahydropterin + H+ + NADPH -> NADP+ + tetrahydrobiopterin  (cytosol)
   Genes: SPR
   Evidence: PMID 1883349
   Rhea 42500; KEGG R01813; MetaNetX MNXR105336

9. 7,8-dihydroneopterin-3'-triphosphate phosphohydrolase (alkaline optimum), EC 3.1.3.1
   6-[(1S,2R)-1,2-dihydroxy-3-triphosphooxypropyl]-7,8-dihydropterin + 3 H2O -> dihydroneopterin + 2 H+ + 3 Pi  (cytosol)
   Genes: ALPL or ALPP or ALPG or ALPI
   Evidence: PMID 1730777
   KEGG R04620; MetaNetX MNXR95665

10. 2-amino-4-hydroxy-6-(erythro-1,2,3-trihydroxypropyl) dihydropteridine triphosphate hydrolase, EC 3.5.4.16
   2,5-diamino-6-(5-triphosphoryl-3,4-trihydroxy-2-oxopentyl)-amino-4-oxopyrimidine <-> 6-[(1S,2R)-1,2-dihydroxy-3-triphosphooxypropyl]-7,8-dihydropterin + H2O  (cytosol)
   Genes: GCH1
   Evidence: PMID 10727395
   KEGG R04639; MetaNetX MNXR105370

11. formamidopyrimidine nucleoside triphosphate amidohydrolase, EC 3.5.4.16
   2,5-diaminopyrimidine nucleoside triphosphate + formate + H+ <-> formamidopyrimidine nucleoside triphosphate + H2O  (cytosol)
   Genes: GCH1
   Evidence: PMID 10727395
   KEGG R05046; MetaNetX MNXR105382

12. GTP 7,8-8,9-dihydrolase, EC 3.5.4.16
   GTP + H2O -> 6-[(1S,2R)-1,2-dihydroxy-3-triphosphooxypropyl]-7,8-dihydropterin + formate + H+  (nucleus)
   Genes: GCH1
   Evidence: PMID 10727395
   Rhea 17473; KEGG R00424; MetaNetX MNXR100453

13. 2-amino-4-hydroxy-6-(erythro-1,2,3-trihydroxypropyl) dihydropteridine triphosphate hydrolase, EC 3.5.4.16
   2,5-diamino-6-(5-triphosphoryl-3,4-trihydroxy-2-oxopentyl)-amino-4-oxopyrimidine <-> 6-[(1S,2R)-1,2-dihydroxy-3-triphosphooxypropyl]-7,8-dihydropterin + H2O  (nucleus)
   Genes: GCH1
   Evidence: PMID 10727395
   KEGG R04639; MetaNetX MNXR105370

14. 2-amino-4-hydroxy-6-(erythro-1,2,3-trihydroxypropyl) dihydropteridine triphosphate lyase, EC 4.2.3.12
   6-[(1S,2R)-1,2-dihydroxy-3-triphosphooxypropyl]-7,8-dihydropterin -> 6-pyruvoyltetrahydropterin + triphosphate  (nucleus)
   Genes: PTS
   Rhea 22048; KEGG R04286; MetaNetX MNXR103331

15. tetrahydrobiopterin:NADP+ oxidoreductase (6-pyruvoyltetrahydropterin-forming), EC 1.1.1.153
   6-pyruvoyltetrahydropterin + 2 H+ + 2 NADPH -> 2 NADP+ + tetrahydrobiopterin  (nucleus)
   Genes: SPR
   Rhea 32627; KEGG R08208; MetaNetX MNXR104500

16. formamidopyrimidine nucleoside triphosphate amidohydrolase, EC 3.5.4.16
   2,5-diaminopyrimidine nucleoside triphosphate + formate + H+ <-> formamidopyrimidine nucleoside triphosphate + H2O  (nucleus)
   Genes: GCH1
   Evidence: PMID 10727395
   KEGG R05046; MetaNetX MNXR105382

17. GTP 8,9-hydrolase, EC 3.5.4.16
   GTP + H2O -> formamidopyrimidine nucleoside triphosphate  (cytosol)
   Genes: GCH1
   Evidence: PMID 10727395
   KEGG R00428; MetaNetX MNXR105308

18. GTP 8,9-hydrolase, EC 3.5.4.16
   GTP + H2O -> formamidopyrimidine nucleoside triphosphate  (nucleus)
   Genes: GCH1
   Evidence: PMID 10727395
   KEGG R00428; MetaNetX MNXR105308

19. MAR04539, EC 4.2.1.96
   4alpha-hydroxytetrahydrobiopterin <-> H2O + O2-4a-cyclic-tetrahydrobiopterin  (cytosol)
   Genes: PCBD2 or PCBD1
   Evidence: PMID 10727395, 8921004, 10727395, 10727395, 10727395
   MetaNetX MNXR103536

20. MAR04541, EC 4.2.1.96
   O2-4a-cyclic-tetrahydrobiopterin <-> quinonoid dihydrobiopterin  (cytosol)
   Genes: PCBD2 or PCBD1
   MetaNetX MNXR103715

21. 4a-hydroxytetrahydrobiopterin hydro-lyase, EC 4.2.1.96
   4alpha-hydroxytetrahydrobiopterin <-> H2O + quinonoid dihydrobiopterin  (cytosol)
   Genes: PCBD2 or PCBD1
   Evidence: PMID 1988938, 1355046, 10727395
   Rhea 11920; KEGG R04734; MetaNetX MNXR103474

22. MAR04540, EC 4.2.1.96
   4alpha-hydroxytetrahydrobiopterin <-> H2O + O2-4a-cyclic-tetrahydrobiopterin  (nucleus)
   Genes: PCBD2 or PCBD1
   Evidence: PMID 10727395, 8921004, 10727395, 10727395, 10727395
   MetaNetX MNXR103536

23. MAR04542, EC 4.2.1.96
   O2-4a-cyclic-tetrahydrobiopterin <-> quinonoid dihydrobiopterin  (nucleus)
   Genes: PCBD2 or PCBD1
   Evidence: PMID 8921004
   MetaNetX MNXR103715

24. 4a-hydroxytetrahydrobiopterin hydro-lyase, EC 4.2.1.96
   4alpha-hydroxytetrahydrobiopterin <-> H2O + quinonoid dihydrobiopterin  (nucleus)
   Genes: PCBD2 or PCBD1
   Evidence: PMID 1988938, 1355046, 10727395
   Rhea 11920; KEGG R04734; MetaNetX MNXR103474

25. 2,5-diaminopyrimidine nucleoside triphosphate mutase, EC 3.5.4.16
   2,5-diamino-6-(5-triphosphoryl-3,4-trihydroxy-2-oxopentyl)-amino-4-oxopyrimidine <-> 2,5-diaminopyrimidine nucleoside triphosphate  (cytosol)
   Genes: GCH1
   Evidence: PMID 10727395
   KEGG R05048; MetaNetX MNXR105383

26. 2,5-diaminopyrimidine nucleoside triphosphate mutase, EC 3.5.4.16
   2,5-diamino-6-(5-triphosphoryl-3,4-trihydroxy-2-oxopentyl)-amino-4-oxopyrimidine <-> 2,5-diaminopyrimidine nucleoside triphosphate  (nucleus)
   Genes: GCH1
   Evidence: PMID 10727395
   KEGG R05048; MetaNetX MNXR105383

27. 4a-hydroxytetrahydrobiopterin hydro-lyase, EC 4.2.1.96
   4alpha-hydroxytetrahydrobiopterin -> dihydrobiopterin + H2O  (cytosol)
   Genes: PCBD2 or PCBD1
   Rhea 11920; KEGG R04734; MetaNetX MNXR104802

Genes: GCH1, PTS, SPR, QDPR, PCBD2, PCBD1, ALPL, ALPP, ALPG, ALPI, TPH1, TPH2